A KEGG organism pathway
Organism: Oceanisphaera profunda (Prokaryotes > Bacteria > other Gammaproteobacteria > Oceanisphaera) (part 4 of 7)
Genes are placed on KEGG's reference pathway by orthology. The organism may not use every step.

[Reaction sequence 55]
14. D-Ribulose 5-phosphate <=> D-Ribulose 1,5-bisphosphate. ATP + D-Ribulose 5-phosphate <=> ADP + D-Ribulose 1,5-bisphosphate (R01523, EC 2.7.1.19). Catalysed by phosphoribulokinase: CBP31_10795.

[Reaction sequence 56 (genes listed for only part of it)]
1. UDP-N-acetyl-alpha-D-glucosamine <=> UDP-3-O-(3-hydroxytetradecanoyl)-N-acetylglucosamine. (3R)-3-Hydroxytetradecanoyl-[acyl-carrier protein] + UDP-N-acetyl-alpha-D-glucosamine <=> Acyl-carrier protein + UDP-3-O-(3-hydroxytetradecanoyl)-N-acetylglucosamine (R04567, EC 2.3.1.129). Catalysed by UDP-N-acetylglucosamine acyltransferase: CBP31_03185.
2. UDP-3-O-(3-hydroxytetradecanoyl)-N-acetylglucosamine <=> UDP-3-O-(3-hydroxytetradecanoyl)-D-glucosamine. UDP-3-O-(3-hydroxytetradecanoyl)-N-acetylglucosamine + H2O <=> UDP-3-O-(3-hydroxytetradecanoyl)-D-glucosamine + Acetate (R04587, EC 3.5.1.108). Catalysed by UDP-3-O-[3-hydroxymyristoyl] N-acetylglucosamine deacetylase: CBP31_09845.
3. UDP-3-O-(3-hydroxytetradecanoyl)-D-glucosamine <=> UDP-2,3-bis(3-hydroxytetradecanoyl)glucosamine. UDP-3-O-(3-hydroxytetradecanoyl)-D-glucosamine + (3R)-3-Hydroxytetradecanoyl-[acyl-carrier protein] <=> UDP-2,3-bis(3-hydroxytetradecanoyl)glucosamine + Acyl-carrier protein (R04550, EC 2.3.1.191). Catalysed by UDP-3-O-[3-hydroxymyristoyl] glucosamine N-acyltransferase: lpxD (CBP31_03195).
4. UDP-2,3-bis(3-hydroxytetradecanoyl)glucosamine <=> Lipid X. UDP-2,3-bis(3-hydroxytetradecanoyl)glucosamine + H2O <=> UMP + Lipid X (R04549, EC 3.6.1.54). Catalysed by UDP-2,3-diacylglucosamine hydrolase: CBP31_02375.
5. UDP-2,3-bis(3-hydroxytetradecanoyl)glucosamine + Lipid X <=> Lipid A disaccharide. UDP-2,3-bis(3-hydroxytetradecanoyl)glucosamine + Lipid X <=> UDP + Lipid A disaccharide (R04606, EC 2.4.1.182). Catalysed by lipid-A-disaccharide synthase: CBP31_03180.
6. Lipid A disaccharide <=> 2,3,2'3'-Tetrakis(3-hydroxytetradecanoyl)-D-glucosaminyl-1,6-beta-D-glucosamine 1,4'-bisphosphate. Reaction R04657. No gene is listed for this step.
7. 2,3,2'3'-Tetrakis(3-hydroxytetradecanoyl)-D-glucosaminyl-1,6-beta-D-glucosamine 1,4'-bisphosphate <=> 3-Deoxy-D-manno-octulosonyl-lipid IV(A). 2,3,2'3'-Tetrakis(3-hydroxytetradecanoyl)-D-glucosaminyl-1,6-beta-D-glucosamine 1,4'-bisphosphate + CMP-3-deoxy-D-manno-octulosonate <=> 3-Deoxy-D-manno-octulosonyl-lipid IV(A) + CMP (R04658, EC 2.4.99.12). Catalysed by 3-deoxy-D-manno-octulosonic-acid transferase: CBP31_06650.
8. 3-Deoxy-D-manno-octulosonyl-lipid IV(A) <=> KDO2-lipid IVA. 3-Deoxy-D-manno-octulosonyl-lipid IV(A) + CMP-3-deoxy-D-manno-octulosonate <=> KDO2-lipid IVA + CMP (R05074, EC 2.4.99.13). Catalysed by 3-deoxy-D-manno-octulosonic-acid transferase: CBP31_06650.
9. KDO2-lipid IVA <=> Lauroyl-KDO2-lipid IV(A). Dodecanoyl-[acyl-carrier protein] + KDO2-lipid IVA <=> Lauroyl-KDO2-lipid IV(A) + Acyl-carrier protein (R05146, EC 2.3.1.241). Catalysed by Kdo2-lipid IVA lauroyltransferase/acyltransferase: CBP31_05075.
10. Lauroyl-KDO2-lipid IV(A) <=> KDO2-lipid A. Tetradecanoyl-[acp] + Lauroyl-KDO2-lipid IV(A) <=> KDO2-lipid A + Acyl-carrier protein (R05075, EC 2.3.1.243). Catalysed by lauroyl-Kdo2-lipid IVA myristoyltransferase: CBP31_00535.

[Reaction sequence 57 (genes listed for only part of it)]
1. alpha-D-Glucose <=> alpha-D-Glucose 6-phosphate. Reaction R01786 or R02189 or R09085. No gene is listed for this step.
2. alpha-D-Glucose 6-phosphate <=> D-Fructose 6-phosphate (R13199, EC 5.3.1.9). Catalysed by glucose-6-phosphate isomerase: CBP31_03315.
3. D-Fructose 6-phosphate <=> D-Fructose 1,6-bisphosphate. ATP + D-Fructose 6-phosphate <=> ADP + D-Fructose 1,6-bisphosphate (R00756, EC 2.7.1.11). Catalysed by 6-phosphofructokinase 1: CBP31_01065.
4. D-Fructose 1,6-bisphosphate <=> Glycerone phosphate + D-Glyceraldehyde 3-phosphate. Reaction R01068 (CBP31_02710), as in step 7 of reaction sequence 13.
5. Glycerone phosphate <=> D-Glyceraldehyde 3-phosphate. Reaction R01015 (CBP31_01060), as in step 6 of reaction sequence 13.
6. D-Glyceraldehyde 3-phosphate <=> 3-Phospho-D-glyceroyl phosphate. Reaction R01061 (CBP31_13630, CBP31_13640), as in step 5 of reaction sequence 13.
7. 3-Phospho-D-glyceroyl phosphate <=> 3-Phospho-D-glycerate. Reaction R01512 (CBP31_02715), as in step 4 of reaction sequence 13.
8. 3-Phospho-D-glycerate <=> 2-Phospho-D-glycerate. Reaction R01518 (CBP31_06265), as in step 3 of reaction sequence 13.
9. 2-Phospho-D-glycerate <=> Phosphoenolpyruvate. Reaction R00658 (CBP31_04605), as in step 2 of reaction sequence 13.
10. Phosphoenolpyruvate <=> Pyruvate. ATP + Pyruvate <=> ADP + Phosphoenolpyruvate (R00200, EC 2.7.1.40). Catalysed by pyruvate kinase: CBP31_01335.

[Reaction sequence 58 (genes listed for only part of it)]
1. L-Aspartate <=> 4-Phospho-L-aspartate. Reaction R00480 (CBP31_00690, CBP31_01700, CBP31_08675), as in step 1 of reaction sequence 9.
2. 4-Phospho-L-aspartate <=> L-Aspartate 4-semialdehyde. Reaction R02291 (CBP31_04020), as in step 2 of reaction sequence 9.
3. L-Aspartate 4-semialdehyde <=> (2S,4S)-4-Hydroxy-2,3,4,5-tetrahydrodipicolinate. Reaction R10147 (CBP31_07880, CBP31_09970), as in step 3 of reaction sequence 16.
4. (2S,4S)-4-Hydroxy-2,3,4,5-tetrahydrodipicolinate <=> 2,3,4,5-Tetrahydrodipicolinate. Reaction R04198 (CBP31_13745), as in step 4 of reaction sequence 16. Alternatively: Reaction R04199 (CBP31_13745), as in step 4 of reaction sequence 16.
5. 2,3,4,5-Tetrahydrodipicolinate <=> N-Succinyl-2-L-amino-6-oxoheptanedioate. Succinyl-CoA + 2,3,4,5-Tetrahydrodipicolinate + H2O <=> CoA + N-Succinyl-2-L-amino-6-oxoheptanedioate (R04365, EC 2.3.1.117). Catalysed by 2,3,4,5-tetrahydropyridine-2,6-dicarboxylate N-succinyltransferase: CBP31_00910.
6. N-Succinyl-2-L-amino-6-oxoheptanedioate <=> N-Succinyl-LL-2,6-diaminoheptanedioate. N-Succinyl-LL-2,6-diaminoheptanedioate + 2-Oxoglutarate <=> N-Succinyl-2-L-amino-6-oxoheptanedioate + L-Glutamate (R04475, EC 2.6.1.17). Catalysed by acetylornithine/N-succinyldiaminopimelate aminotransferase: CBP31_04225.
7. N-Succinyl-LL-2,6-diaminoheptanedioate <=> LL-2,6-Diaminoheptanedioate. Reaction R02734. No gene is listed for this step.
8. LL-2,6-Diaminoheptanedioate <=> meso-2,6-Diaminoheptanedioate (R02735, EC 5.1.1.7). Catalysed by diaminopimelate epimerase: CBP31_07715.
9. meso-2,6-Diaminoheptanedioate <=> L-Lysine. Reaction R00451 (CBP31_00905, CBP31_07710), as in step 7 of reaction sequence 16.

[Reaction sequence 59 (genes listed for only part of it)]
1. Acetyl-CoA <=> Pyruvate. Reaction R01196 or R10866. No gene is listed for this step.
2. Pyruvate <=> Phosphoenolpyruvate. ATP + Pyruvate + H2O <=> AMP + Phosphoenolpyruvate + Orthophosphate (R00199, EC 2.7.9.2). Catalysed by pyruvate, water dikinase: CBP31_01390.
3. Phosphoenolpyruvate <=> Oxaloacetate. Orthophosphate + Oxaloacetate <=> H2O + Phosphoenolpyruvate + CO2 (R00345, EC 4.1.1.31). Catalysed by phosphoenolpyruvate carboxylase: CBP31_08770.
4. Oxaloacetate <=> (S)-Malate. Reaction R00342 (CBP31_04680), as in step 10 of reaction sequence 3.
5. (S)-Malate <=> Fumarate. Reaction R01082 (CBP31_14965, aspA), as in step 9 of reaction sequence 3.
6. Fumarate <=> Succinate. Reaction R02164 (CBP31_02010, sdhB, CBP31_02020, CBP31_02015), as in step 8 of reaction sequence 3.
7. Succinate <=> Succinyl-CoA. Reaction R00405 (CBP31_01985, CBP31_01990), as in step 7 of reaction sequence 3.
8. Succinyl-CoA <=> 2-Oxoglutarate. Reaction R01197. No gene is listed for this step.
9. 2-Oxoglutarate <=> Isocitrate. Reaction R00267 (CBP31_09250), as in step 3 of reaction sequence 3.
10. Isocitrate <=> cis-Aconitate. Reaction R01900 (CBP31_04765, CBP31_02640), as in step 2 of reaction sequence 3.
11. cis-Aconitate <=> Citrate. Reaction R01325 (CBP31_04765, CBP31_02640), as in step 2 of reaction sequence 3.
12. Citrate <=> (3S)-Citryl-CoA. Reaction R01322. No gene is listed for this step.
13. (3S)-Citryl-CoA <=> Oxaloacetate + Acetyl-CoA. Reaction R00354. No gene is listed for this step.

[Reaction sequence 60 (genes listed for only part of it)]
1. Chorismate <=> 4-Hydroxybenzoate. 4-Hydroxybenzoate + Pyruvate <=> Chorismate (R01302, EC 4.1.3.40). Catalysed by chorismate lyase: CBP31_06570.
2. 4-Hydroxybenzoate + all-trans-Polyprenyl diphosphate <=> 4-Hydroxy-3-polyprenylbenzoate. all-trans-Polyprenyl diphosphate + 4-Hydroxybenzoate <=> 4-Hydroxy-3-polyprenylbenzoate + Diphosphate (R05000, EC 2.5.1.39). Catalysed by 4-hydroxybenzoate polyprenyltransferase: CBP31_06565.
3. 4-Hydroxy-3-polyprenylbenzoate <=> 2-Polyprenylphenol. 2-Polyprenylphenol + CO2 <=> 4-Hydroxy-3-polyprenylbenzoate (R04985, EC 4.1.1.98). Catalysed by 4-hydroxy-3-polyprenylbenzoate decarboxylase: CBP31_09035; flavin prenyltransferase: CBP31_05875.
4. 2-Polyprenylphenol <=> 2-Polyprenyl-6-hydroxyphenol. Reaction R08768. No gene is listed for this step.
5. 2-Polyprenyl-6-hydroxyphenol <=> 2-Polyprenyl-6-methoxyphenol. 2-Polyprenyl-6-hydroxyphenol + S-Adenosyl-L-methionine <=> 2-Polyprenyl-6-methoxyphenol + S-Adenosyl-L-homocysteine (R08769, EC 2.1.1.222). Catalysed by 2-polyprenyl-6-hydroxyphenyl methylase / 3-demethylubiquinone-9 3-methyltransferase: CBP31_01885.
6. 2-Polyprenyl-6-methoxyphenol <=> 2-Methoxy-6-all-trans-polyprenyl-1,4-benzoquinol. 2-Polyprenyl-6-methoxyphenol + Oxygen <=> 2-Methoxy-6-all-trans-polyprenyl-1,4-benzoquinol + H2O (R12658, EC 1.14.13.-). Catalysed by 2-octaprenyl-6-methoxyphenol hydroxylase: CBP31_02585.
7. 2-Methoxy-6-all-trans-polyprenyl-1,4-benzoquinol <=> 5-Methoxy-2-methyl-3-(all-trans-polyprenyl)benzene-1,4-diol. S-Adenosyl-L-methionine + 2-Methoxy-6-all-trans-polyprenyl-1,4-benzoquinol <=> S-Adenosyl-L-homocysteine + 5-Methoxy-2-methyl-3-(all-trans-polyprenyl)benzene-1,4-diol (R09737, EC 2.1.1.201). Catalysed by demethylmenaquinone methyltransferase / 2-methoxy-6-polyprenyl-1,4-benzoquinol methylase: CBP31_08975.
8. 5-Methoxy-2-methyl-3-(all-trans-polyprenyl)benzene-1,4-diol <=> 3-Demethylubiquinol. 5-Methoxy-2-methyl-3-(all-trans-polyprenyl)benzene-1,4-diol + Reduced acceptor + Oxygen <=> 3-Demethylubiquinol + Acceptor + H2O (R12067, EC 1.14.99.60). Catalysed by 3-demethoxyubiquinol 3-hydroxylase: ubiF (CBP31_12205).
9. 3-Demethylubiquinol <=> Ubiquinol. S-Adenosyl-L-methionine + 3-Demethylubiquinol <=> S-Adenosyl-L-homocysteine + Ubiquinol (R12657, EC 2.1.1.64). Catalysed by 2-polyprenyl-6-hydroxyphenyl methylase / 3-demethylubiquinone-9 3-methyltransferase: CBP31_01885.

[Reaction sequence 61 (genes listed for only part of it)]
1. D-Glyceraldehyde 3-phosphate + Pyruvate <=> 1-Deoxy-D-xylulose 5-phosphate. Pyruvate + D-Glyceraldehyde 3-phosphate <=> 1-Deoxy-D-xylulose 5-phosphate + CO2 (R05636, EC 2.2.1.7). Catalysed by 1-deoxy-D-xylulose-5-phosphate synthase: CBP31_11865.
2. 1-Deoxy-D-xylulose 5-phosphate <=> 2-C-Methyl-D-erythritol 4-phosphate. 2-C-Methyl-D-erythritol 4-phosphate + NADP+ <=> 1-Deoxy-D-xylulose 5-phosphate + NADPH + H+ (R05688, EC 1.1.1.267). Catalysed by 1-deoxy-D-xylulose-5-phosphate reductoisomerase: CBP31_03215.
3. 2-C-Methyl-D-erythritol 4-phosphate <=> 4-(Cytidine 5'-diphospho)-2-C-methyl-D-erythritol. 2-C-Methyl-D-erythritol 4-phosphate + CTP <=> 4-(Cytidine 5'-diphospho)-2-C-methyl-D-erythritol + Diphosphate (R05633, EC 2.7.7.60). Catalysed by 2-C-methyl-D-erythritol 4-phosphate cytidylyltransferase: CBP31_04595.
4. 4-(Cytidine 5'-diphospho)-2-C-methyl-D-erythritol <=> 2-Phospho-4-(cytidine 5'-diphospho)-2-C-methyl-D-erythritol. 4-(Cytidine 5'-diphospho)-2-C-methyl-D-erythritol + ATP <=> 2-Phospho-4-(cytidine 5'-diphospho)-2-C-methyl-D-erythritol + ADP (R05634, EC 2.7.1.148). Catalysed by 4-diphosphocytidyl-2-C-methyl-D-erythritol kinase: CBP31_12270.
5. 2-Phospho-4-(cytidine 5'-diphospho)-2-C-methyl-D-erythritol <=> 2-C-Methyl-D-erythritol 2,4-cyclodiphosphate. 2-Phospho-4-(cytidine 5'-diphospho)-2-C-methyl-D-erythritol <=> 2-C-Methyl-D-erythritol 2,4-cyclodiphosphate + CMP (R05637, EC 4.6.1.12). Catalysed by 2-C-methyl-D-erythritol 2,4-cyclodiphosphate synthase: CBP31_04590.
6. 2-C-Methyl-D-erythritol 2,4-cyclodiphosphate <=> 1-Hydroxy-2-methyl-2-butenyl 4-diphosphate. 2-C-Methyl-D-erythritol 2,4-cyclodiphosphate + 2 Reduced ferredoxin <=> 1-Hydroxy-2-methyl-2-butenyl 4-diphosphate + H2O + 2 Oxidized ferredoxin (R08689, EC 1.17.7.1). Catalysed by (E)-4-hydroxy-3-methylbut-2-enyl-diphosphate synthase: CBP31_03780. Alternatively: 1-Hydroxy-2-methyl-2-butenyl 4-diphosphate + H2O + Oxidized flavodoxin <=> 2-C-Methyl-D-erythritol 2,4-cyclodiphosphate + Reduced flavodoxin (R10859, EC 1.17.7.3). Catalysed by (E)-4-hydroxy-3-methylbut-2-enyl-diphosphate synthase: CBP31_03780.
7. 1-Hydroxy-2-methyl-2-butenyl 4-diphosphate <=> Isopentenyl diphosphate. 1-Hydroxy-2-methyl-2-butenyl 4-diphosphate + 2 Reduced ferredoxin + 2 H+ <=> Isopentenyl diphosphate + 2 Oxidized ferredoxin + H2O (R05884, EC 1.17.7.4). Catalysed by 4-hydroxy-3-methylbut-2-en-1-yl diphosphate reductase: CBP31_10340.
8. Isopentenyl diphosphate <=> Dimethylallyl diphosphate. Reaction R01123. No gene is listed for this step.

[Reaction sequence 62 (genes listed for only part of it)]
1. Malonyl-[acyl-carrier protein] <=> Malonyl-[acp] methyl ester. S-Adenosyl-L-methionine + Malonyl-[acyl-carrier protein] <=> S-Adenosyl-L-homocysteine + Malonyl-[acp] methyl ester (R09543, EC 2.1.1.197). Catalysed by malonyl-CoA O-methyltransferase: CBP31_14295.
2. Malonyl-[acp] methyl ester <=> 3-Ketoglutaryl-[acp] methyl ester. Malonyl-[acp] methyl ester + Malonyl-[acyl-carrier protein] <=> 3-Ketoglutaryl-[acp] methyl ester + CO2 + Acyl-carrier protein (R10115, EC 2.3.1.179, 2.3.1.41). Catalysed by 3-oxoacyl-[acyl-carrier-protein] synthase I: CBP31_01605; 3-oxoacyl-[acyl-carrier-protein] synthase II: CBP31_15190.
3. 3-Ketoglutaryl-[acp] methyl ester <=> 3-Hydroxyglutaryl-[acp] methyl ester. 3-Ketoglutaryl-[acp] methyl ester + NADPH + H+ <=> 3-Hydroxyglutaryl-[acp] methyl ester + NADP+ (R10116, EC 1.1.1.100). Catalysed by 3-oxoacyl-[acyl-carrier protein] reductase: CBP31_00995, fabG, CBP31_07420, CBP31_10630.
4. 3-Hydroxyglutaryl-[acp] methyl ester <=> Enoylglutaryl-[acp] methyl ester. 3-Hydroxyglutaryl-[acp] methyl ester <=> Enoylglutaryl-[acp] methyl ester + H2O (R10117, EC 4.2.1.59). Catalysed by 3-hydroxyacyl-[acyl-carrier-protein] dehydratase: CBP31_03190.
5. Enoylglutaryl-[acp] methyl ester <=> Glutaryl-[acp] methyl ester. Reaction R10118. No gene is listed for this step.
6. Glutaryl-[acp] methyl ester <=> 3-Ketopimeloyl-[acp] methyl ester. Glutaryl-[acp] methyl ester + Malonyl-[acyl-carrier protein] <=> 3-Ketopimeloyl-[acp] methyl ester + CO2 + Acyl-carrier protein (R10119, EC 2.3.1.179, 2.3.1.41). Catalysed by 3-oxoacyl-[acyl-carrier-protein] synthase I: CBP31_01605; 3-oxoacyl-[acyl-carrier-protein] synthase II: CBP31_15190.
7. 3-Ketopimeloyl-[acp] methyl ester <=> 3-Hydroxypimeloyl-[acp] methyl ester. 3-Ketopimeloyl-[acp] methyl ester + NADPH + H+ <=> 3-Hydroxypimeloyl-[acp] methyl ester + NADP+ (R10120, EC 1.1.1.100). Catalysed by 3-oxoacyl-[acyl-carrier protein] reductase: CBP31_00995, fabG, CBP31_07420, CBP31_10630.
8. 3-Hydroxypimeloyl-[acp] methyl ester <=> Enoylpimeloyl-[acp] methyl ester. 3-Hydroxypimeloyl-[acp] methyl ester <=> Enoylpimeloyl-[acp] methyl ester + H2O (R10121, EC 4.2.1.59). Catalysed by 3-hydroxyacyl-[acyl-carrier-protein] dehydratase: CBP31_03190.
9. Enoylpimeloyl-[acp] methyl ester <=> Pimeloyl-[acyl-carrier protein] methyl ester. Reaction R10122. No gene is listed for this step.
10. Pimeloyl-[acyl-carrier protein] methyl ester <=> Pimeloyl-[acyl-carrier protein]. Pimeloyl-[acyl-carrier protein] methyl ester + H2O <=> Pimeloyl-[acyl-carrier protein] + Methanol (R09725, EC 3.1.1.85). Catalysed by pimeloyl-[acyl-carrier protein] methyl ester esterase: CBP31_06235.

[Reaction sequence 63 (genes listed for only part of it)]
1. Glycine <=> L-Serine. 5,10-Methylenetetrahydrofolate + Glycine + H2O <=> Tetrahydrofolate + L-Serine (R00945, EC 2.1.2.1). Catalysed by glycine hydroxymethyltransferase: glyA (CBP31_11740).
2. L-Serine <=> Hydroxypyruvate. Reaction R00588. No gene is listed for this step.
3. Hydroxypyruvate <=> D-Glycerate. D-Glycerate + NAD+ <=> Hydroxypyruvate + NADH + H+ (R01388, EC 1.1.1.29). Catalysed by glycerate dehydrogenase: CBP31_11105.
4. D-Glycerate <=> 2-Phospho-D-glycerate. D-Glycerate + ATP <=> 2-Phospho-D-glycerate + ADP (R08572, EC 2.7.1.165). Catalysed by glycerate 2-kinase: CBP31_00210.
5. 2-Phospho-D-glycerate <=> Phosphoenolpyruvate. Reaction R00658 (CBP31_04605), as in step 2 of reaction sequence 13.
6. Phosphoenolpyruvate <=> Oxaloacetate. Reaction R00345 (CBP31_08770), as in step 3 of reaction sequence 59.
7. Oxaloacetate <=> (S)-Malate. Reaction R00342 (CBP31_04680), as in step 10 of reaction sequence 3.
8. (S)-Malate <=> L-Malyl-CoA. Reaction R01256. No gene is listed for this step.
9. L-Malyl-CoA <=> Glyoxylate. Reaction R00473. No gene is listed for this step.
10. Glyoxylate <=> Glycine. Reaction R00588. No gene is listed for this step.

[Reaction sequence 64 (genes listed for only part of it)]
1. Cob(II)yrinate a,c diamide <=> Adenosyl cobyrinate a,c diamide. 2 ATP + 2 Cob(II)yrinate a,c diamide + [Reduced NADPH---hemoprotein reductase] <=> 2 Triphosphate + 2 Adenosyl cobyrinate a,c diamide + [Oxidized NADPH---hemoprotein reductase] (R12184, EC 2.5.1.17). Catalysed by cob(I)alamin adenosyltransferase: CBP31_06430; cob(I)alamin adenosyltransferase: CBP31_01515.
2. Adenosyl cobyrinate a,c diamide <=> Adenosyl cobyrinate hexaamide. Reaction R05225. No gene is listed for this step.
3. Adenosyl cobyrinate hexaamide <=> Adenosyl cobinamide. ATP + Adenosyl cobyrinate hexaamide + (R)-1-Aminopropan-2-ol <=> ADP + Orthophosphate + Adenosyl cobinamide (R07302, EC 6.3.1.10). Catalysed by adenosylcobinamide-phosphate synthase: CBP31_05680.
4. Adenosyl cobinamide <=> Adenosyl cobinamide phosphate. Reaction R05221 or R06558. No gene is listed for this step.
  Alternative to steps 3-4: Adenosyl cobyrinate hexaamide <=> Adenosyl cobinamide phosphate. Adenosyl cobyrinate hexaamide + D-1-Aminopropan-2-ol O-phosphate + ATP <=> Adenosyl cobinamide phosphate + ADP + Orthophosphate (R06529, EC 6.3.1.10). Catalysed by adenosylcobinamide-phosphate synthase: CBP31_05680.
5. Adenosyl cobinamide phosphate <=> Adenosine-GDP-cobinamide. Reaction R05222. No gene is listed for this step.
6. New starting compound: Dimethylbenzimidazole <=> N1-(5-Phospho-alpha-D-ribosyl)-5,6-dimethylbenzimidazole. Nicotinate D-ribonucleotide + Dimethylbenzimidazole <=> Nicotinate + N1-(5-Phospho-alpha-D-ribosyl)-5,6-dimethylbenzimidazole + H+ (R04148, EC 2.4.2.21). Catalysed by nicotinate-nucleotide--dimethylbenzimidazole phosphoribosyltransferase: CBP31_02280.
7. N1-(5-Phospho-alpha-D-ribosyl)-5,6-dimethylbenzimidazole <=> alpha-Ribazole. N1-(5-Phospho-alpha-D-ribosyl)-5,6-dimethylbenzimidazole + H2O <=> alpha-Ribazole + Orthophosphate (R04594, EC 3.1.3.73). Catalysed by alpha-ribazole phosphatase: CBP31_02290.
8. Adenosine-GDP-cobinamide + alpha-Ribazole <=> Cobamide coenzyme. Cobamide coenzyme + GMP <=> Adenosine-GDP-cobinamide + alpha-Ribazole (R05223, EC 2.7.8.26). Catalysed by adenosylcobinamide-GDP ribazoletransferase: CBP31_02285.

[Reaction sequence 65 (genes listed for only part of it)]
1. Nitrate <=> Nitrite. Nitrite + Acceptor + H2O <=> Nitrate + Reduced acceptor (R00798, EC 1.7.99.-). Catalysed by nitrate reductase (cytochrome): CBP31_02170; nitrate reductase (cytochrome), electron transfer subunit: CBP31_02165.
  Alternative to step 1: Nitrate <=> Nitrite. 2 Ferrocytochrome + Nitrate <=> 2 Ferricytochrome + Nitrite + H2O (R03071, EC 1.9.6.1). Catalysed by nitrate reductase (cytochrome): CBP31_02170.
2. Nitrite <=> Nitric oxide. Nitric oxide + H2O + Ferricytochrome c <=> Nitrite + Ferrocytochrome c + H+ (R00783, EC 1.7.2.1). Catalysed by nitrite reductase (NO-forming): CBP31_12415. Alternatively: Nitric oxide + H2O + Oxidized azurin <=> Nitrite + Reduced azurin + H+ (R00785, EC 1.7.2.1). Catalysed by nitrite reductase (NO-forming): CBP31_12415.
3. Nitric oxide <=> Nitrous oxide. 2 Nitric oxide + 2 Ferrocytochrome c + 2 H+ <=> Nitrous oxide + 2 Ferricytochrome c + H2O (R00294, EC 1.7.2.5). Catalysed by nitric oxide reductase subunit B: CBP31_09210.
4. Nitrous oxide <=> Nitrogen. Reaction R02804. No gene is listed for this step.

[Reaction sequence 66 (genes listed for only part of it)]
1. Xanthine <=> Urate. Reaction R02103 (CBP31_05435, CBP31_05430), as in step 7 of reaction sequence 25.
2. Urate <=> 5-Hydroxyisourate. Reaction R02106 or R09514. No gene is listed for this step.
3. 5-Hydroxyisourate <=> 5-Hydroxy-2-oxo-4-ureido-2,5-dihydro-1H-imidazole-5-carboxylate. 5-Hydroxyisourate + H2O <=> 5-Hydroxy-2-oxo-4-ureido-2,5-dihydro-1H-imidazole-5-carboxylate (R06601, EC 3.5.2.17). Catalysed by 5-hydroxyisourate hydrolase: CBP31_05395, CBP31_10575.
4. 5-Hydroxy-2-oxo-4-ureido-2,5-dihydro-1H-imidazole-5-carboxylate <=> (S)-Allantoin. 5-Hydroxy-2-oxo-4-ureido-2,5-dihydro-1H-imidazole-5-carboxylate <=> (S)-Allantoin + CO2 (R06604, EC 4.1.1.97). Catalysed by 2-oxo-4-hydroxy-4-carboxy-5-ureidoimidazoline decarboxylase: CBP31_05385.
5. (S)-Allantoin <=> Allantoate. (S)-Allantoin + H2O <=> Allantoate (R02425, EC 3.5.2.5). Catalysed by allantoinase: CBP31_05390.
6. Allantoate <=> Urea. Reaction R02422. No gene is listed for this step.

[Reaction sequence 67 (genes listed for only part of it)]
1. L-Arginine <=> N2-Succinyl-L-arginine. Succinyl-CoA + L-Arginine <=> CoA + N2-Succinyl-L-arginine (R00832, EC 2.3.1.109). Catalysed by arginine N-succinyltransferase: CBP31_04220.
2. N2-Succinyl-L-arginine <=> N2-Succinyl-L-ornithine. N2-Succinyl-L-arginine + 2 H2O <=> N2-Succinyl-L-ornithine + CO2 + 2 Ammonia (R04189, EC 3.5.3.23). Catalysed by succinylarginine dihydrolase: CBP31_01710.
3. N2-Succinyl-L-ornithine <=> N-Succinyl-L-glutamate 5-semialdehyde. Reaction R04217. No gene is listed for this step.
4. N-Succinyl-L-glutamate 5-semialdehyde <=> N-Succinyl-L-glutamate. N-Succinyl-L-glutamate 5-semialdehyde + NAD+ + H2O <=> N-Succinyl-L-glutamate + NADH + H+ (R05049, EC 1.2.1.71). Catalysed by succinylglutamic semialdehyde dehydrogenase: CBP31_04215.
5. N-Succinyl-L-glutamate <=> L-Glutamate. N-Succinyl-L-glutamate + H2O <=> L-Glutamate + Succinate (R00411, EC 3.5.1.96). Catalysed by succinylglutamate desuccinylase: CBP31_01750.

[Reaction sequence 68 (genes listed for only part of it)]
1. GTP <=> (8S)-3',8-Cyclo-7,8-dihydroguanosine 5'-triphosphate. GTP + S-Adenosyl-L-methionine + Reduced acceptor <=> (8S)-3',8-Cyclo-7,8-dihydroguanosine 5'-triphosphate + 5'-Deoxyadenosine + L-Methionine + Acceptor (R09394, EC 4.1.99.22). Catalysed by GTP 3',8-cyclase: CBP31_13870.
2. (8S)-3',8-Cyclo-7,8-dihydroguanosine 5'-triphosphate <=> Precursor Z. (8S)-3',8-Cyclo-7,8-dihydroguanosine 5'-triphosphate + H2O <=> Precursor Z + Diphosphate (R11372, EC 4.6.1.17). Catalysed by cyclic pyranopterin monophosphate synthase: CBP31_13880.
3. Precursor Z <=> Molybdopterin. Precursor Z + 2 Thiocarboxy-[sulfur-carrier protein] <=> Molybdopterin + 2 Sulfur-carrier protein (R09395, EC 2.8.1.12). Catalysed by molybdopterin synthase catalytic subunit: CBP31_13890.
4. Molybdopterin <=> Adenylated molybdopterin. Reaction R09726. No gene is listed for this step.
5. Adenylated molybdopterin <=> Molybdoenzyme molybdenum cofactor. Adenylated molybdopterin + Molybdate <=> Molybdoenzyme molybdenum cofactor + AMP + H2O (R09735, EC 2.10.1.1). Catalysed by molybdopterin molybdotransferase: CBP31_01370.

[Reaction sequence 69 (genes listed for only part of it)]
1. Tetrahydrofolate <=> 5,10-Methylenetetrahydrofolate. Reaction R00945 (glyA), as in step 1 of reaction sequence 63.
2. 5,10-Methylenetetrahydrofolate <=> 5,10-Methenyltetrahydrofolate. 5,10-Methylenetetrahydrofolate + NADP+ <=> 5,10-Methenyltetrahydrofolate + NADPH (R01220, EC 1.5.1.5). Catalysed by methylenetetrahydrofolate dehydrogenase (NADP+) / methenyltetrahydrofolate cyclohydrolase: CBP31_02405.
3. 5,10-Methenyltetrahydrofolate <=> 10-Formyltetrahydrofolate. 5,10-Methenyltetrahydrofolate + H2O <=> 10-Formyltetrahydrofolate + H+ (R01655, EC 3.5.4.9). Catalysed by methylenetetrahydrofolate dehydrogenase (NADP+) / methenyltetrahydrofolate cyclohydrolase: CBP31_02405.
4. 10-Formyltetrahydrofolate <=> Tetrahydrofolate. Reaction R00943. No gene is listed for this step.

[Reaction sequence 70 (genes listed for only part of it)]
1. Pyruvate <=> (R)-2-Methylmalate. Reaction R07399. No gene is listed for this step.
2. (R)-2-Methylmalate <=> 2-Methylmaleate. (R)-2-Methylmalate <=> 2-Methylmaleate + H2O (R03896, EC 4.2.1.35). Catalysed by 3-isopropylmalate/(R)-2-methylmalate dehydratase large subunit: CBP31_05535; 3-isopropylmalate/(R)-2-methylmalate dehydratase small subunit: CBP31_05540.
3. 2-Methylmaleate <=> D-erythro-3-Methylmalate. 2-Methylmaleate + H2O <=> D-erythro-3-Methylmalate (R03898, EC 4.2.1.35). Catalysed by 3-isopropylmalate/(R)-2-methylmalate dehydratase large subunit: CBP31_05535; 3-isopropylmalate/(R)-2-methylmalate dehydratase small subunit: CBP31_05540.
4. D-erythro-3-Methylmalate <=> 2-Oxobutanoate. 2-Oxobutanoate + CO2 + NADH + H+ <=> D-erythro-3-Methylmalate + NAD+ (R00994, EC 1.1.1.85). Catalysed by 3-isopropylmalate dehydrogenase: CBP31_05530.

[Reaction sequence 71 (genes listed for only part of it)]
1. L-Methionine <=> S-Adenosyl-L-methionine. Orthophosphate + Diphosphate + S-Adenosyl-L-methionine <=> ATP + L-Methionine + H2O (R00177, EC 2.5.1.6). Catalysed by S-adenosylmethionine synthetase: CBP31_13795.
2. S-Adenosyl-L-methionine <=> S-Adenosyl-L-homocysteine. Reaction R10404. No gene is listed for this step.
3. S-Adenosyl-L-homocysteine <=> S-Ribosyl-L-homocysteine. S-Adenosyl-L-homocysteine + H2O <=> S-Ribosyl-L-homocysteine + Adenine (R00194, EC 3.2.2.9). Catalysed by adenosylhomocysteine nucleosidase: CBP31_05675.
4. S-Ribosyl-L-homocysteine <=> L-Homocysteine. S-Ribosyl-L-homocysteine <=> (S)-4,5-Dihydroxypentane-2,3-dione + L-Homocysteine (R01291, EC 4.4.1.21). Catalysed by S-ribosylhomocysteine lyase: CBP31_10380.
5. L-Homocysteine <=> L-Cystathionine. Reaction R10305. No gene is listed for this step.
6. L-Cystathionine <=> L-Cysteine. Reaction R01001. No gene is listed for this step.

[Reaction sequence 72 (genes listed for only part of it)]
1. Hydroxyproline <=> cis-4-Hydroxy-D-proline (R03296, EC 5.1.1.8). Catalysed by 4-hydroxyproline epimerase: CBP31_07865.
2. cis-4-Hydroxy-D-proline <=> 1-Pyrroline-4-hydroxy-2-carboxylate. cis-4-Hydroxy-D-proline + Acceptor <=> 1-Pyrroline-4-hydroxy-2-carboxylate + Reduced acceptor (R11428, EC 1.5.99.-). Catalysed by D-hydroxyproline dehydrogenase: CBP31_07870.
3. 1-Pyrroline-4-hydroxy-2-carboxylate <=> 2,5-Dioxopentanoate. Reaction R02280. No gene is listed for this step.
4. 2,5-Dioxopentanoate <=> 2-Oxoglutarate. 2,5-Dioxopentanoate + NADP+ + H2O <=> 2-Oxoglutarate + NADPH + H+ (R00264, EC 1.2.1.26). Catalysed by 2,5-dioxopentanoate dehydrogenase: CBP31_01000.

[Reaction sequence 73 (genes listed for only part of it)]
1. Ectoine <=> N(alpha)-Acetyl-L-2,4-diaminobutyrate. Ectoine + H2O <=> N(alpha)-Acetyl-L-2,4-diaminobutyrate (R09800, EC 3.5.4.44). Catalysed by ectoine hydrolase: CBP31_10115.
2. N(alpha)-Acetyl-L-2,4-diaminobutyrate <=> L-2,4-Diaminobutanoate. Reaction R09801. No gene is listed for this step.
3. L-2,4-Diaminobutanoate <=> L-Aspartate 4-semialdehyde. Reaction R06977 (CBP31_00700, CBP31_10100), as in step 3 of reaction sequence 29.
4. L-Aspartate 4-semialdehyde <=> L-Aspartate. L-Aspartate 4-semialdehyde + NAD+ + H2O <=> L-Aspartate + NADH + H+ (R09805, EC 1.2.1.-). Catalysed by aspartate-semialdehyde dehydrogenase: CBP31_10105.

[Reaction sequence 74 (genes listed for only part of it)]
1. Glycine + NAD+ <=> ADP-5-ethyl-4-methylthiazole-2-carboxylate. Reaction R12026. No gene is listed for this step.
2. ADP-5-ethyl-4-methylthiazole-2-carboxylate <=> 2-(2-Carboxy-4-methylthiazol-5-yl)ethyl phosphate. Reaction R10711. No gene is listed for this step.
3. New starting compound: Aminoimidazole ribotide <=> 4-Amino-2-methyl-5-(phosphooxymethyl)pyrimidine. Aminoimidazole ribotide + S-Adenosyl-L-methionine <=> 4-Amino-2-methyl-5-(phosphooxymethyl)pyrimidine + 5'-Deoxyadenosine + L-Methionine + Formate + CO (R03472, EC 4.1.99.17). Catalysed by phosphomethylpyrimidine synthase: CBP31_06980.
4. 4-Amino-2-methyl-5-(phosphooxymethyl)pyrimidine <=> 4-Amino-5-hydroxymethyl-2-methylpyrimidine diphosphate. ATP + 4-Amino-2-methyl-5-(phosphooxymethyl)pyrimidine <=> ADP + 4-Amino-5-hydroxymethyl-2-methylpyrimidine diphosphate (R04509, EC 2.7.4.7). Catalysed by hydroxymethylpyrimidine/phosphomethylpyrimidine kinase: CBP31_07805.
5. 4-Amino-5-hydroxymethyl-2-methylpyrimidine diphosphate + 2-(2-Carboxy-4-methylthiazol-5-yl)ethyl phosphate <=> Thiamin monophosphate. Reaction R10712. No gene is listed for this step.
6. Thiamin monophosphate <=> Thiamin diphosphate. ATP + Thiamin monophosphate <=> ADP + Thiamin diphosphate (R00617, EC 2.7.4.16). Catalysed by thiamine-monophosphate kinase: CBP31_11815.

[Reaction sequence 75 (genes listed for only part of it)]
1. Dimethylallyl diphosphate + Isopentenyl diphosphate <=> Geranyl diphosphate. Dimethylallyl diphosphate + Isopentenyl diphosphate <=> Diphosphate + Geranyl diphosphate (R01658, EC 2.5.1.1). Catalysed by farnesyl diphosphate synthase: CBP31_11870.
2. Geranyl diphosphate + Isopentenyl diphosphate <=> trans,trans-Farnesyl diphosphate. Geranyl diphosphate + Isopentenyl diphosphate <=> Diphosphate + trans,trans-Farnesyl diphosphate (R02003, EC 2.5.1.10). Catalysed by farnesyl diphosphate synthase: CBP31_11870.
3. trans,trans-Farnesyl diphosphate + Isopentenyl diphosphate <=> Geranylgeranyl diphosphate. Reaction R02061. No gene is listed for this step.

[Reaction sequence 76 (genes listed for only part of it)]
1. alpha-D-Glucose <=> alpha-D-Glucose 6-phosphate. Reaction R01786 or R02189. No gene is listed for this step.
2. alpha-D-Glucose 6-phosphate <=> D-Glucose 1-phosphate. D-Glucose 1-phosphate <=> alpha-D-Glucose 6-phosphate (R00959, EC 5.4.2.2). Catalysed by phosphoglucomutase: CBP31_01755.
3. D-Glucose 1-phosphate <=> UDP-glucose. UTP + D-Glucose 1-phosphate <=> Diphosphate + UDP-glucose (R00289, EC 2.7.7.9). Catalysed by UTP--glucose-1-phosphate uridylyltransferase: CBP31_02525.

[Reaction sequence 77 (genes listed for only part of it)]
1. Sedoheptulose 7-phosphate <=> D-glycero-alpha-D-manno-Heptose 7-phosphate (R09769, EC 5.3.1.28). Catalysed by D-sedoheptulose 7-phosphate isomerase: CBP31_12310.
2. D-glycero-alpha-D-manno-Heptose 7-phosphate <=> D-glycero-alpha-D-manno-Heptose 1,7-bisphosphate. Reaction R09770. No gene is listed for this step.
3. D-glycero-alpha-D-manno-Heptose 1,7-bisphosphate <=> D-glycero-alpha-D-manno-Heptose 1-phosphate. D-glycero-alpha-D-manno-Heptose 1,7-bisphosphate + H2O <=> D-glycero-alpha-D-manno-Heptose 1-phosphate + Orthophosphate (R09771, EC 3.1.3.83). Catalysed by D-glycero-D-manno-heptose 1,7-bisphosphate phosphatase: CBP31_05595.

Name of this pathway: Metabolic pathways - Oceanisphaera profunda
KEGG pathway opf01100
